Protein Degradation in an organism or community that the file does not name
Subsystem of 2016_01_18_meoh_models (marichards/methanococcus), a genome-scale metabolic model of an organism or community that the file does not name. It holds 19 reactions and 2 genes.

- H+ + H2O + met-L-ala-L <-> L-Methionine + L-Alanine in the cytosol. aminopeptidase, encoded by mmp1204 or mmp1444.
- H2O + ala-L-Thr-L <-> L-Alanine + L-Threonine in the cytosol. aminopeptidase, encoded by mmp1204 or mmp1444.
- H2O + ala-L-glu-L <-> L-Alanine + L-Glutamate in the cytosol. aminopeptidase, encoded by mmp1204 or mmp1444.
- H2O + gly-glu-L <-> Glycine + L-Glutamate in the cytosol. aminopeptidase, encoded by mmp1204 or mmp1444.
- H2O + gly-asp-L <-> L-Aspartate + Glycine in the cytosol. aminopeptidase (EC 3.4.13.18), encoded by mmp1204 or mmp1444.
- H2O + Gly-Cys <-> Glycine + L-Cysteine in the cytosol. Gly-Cys aminopeptidase (EC 3.4.11.2), encoded by mmp1204 or mmp1444.
- H2O + gly-asn-L <-> Glycine + L-Asparagine in the cytosol. aminopeptidase, encoded by mmp1204 or mmp1444.
- H2O + Gly-Leu <-> Glycine + L-Leucine in the cytosol. Gly-Leu aminopeptidase (EC 3.4.11.2), encoded by mmp1204 or mmp1444.
- H2O + L-alanylglycine <-> L-Alanine + Glycine in the cytosol. aminopeptidase (EC 3.4.13.18), encoded by mmp1204 or mmp1444.
- H2O + Cys-Gly <-> Glycine + L-Cysteine in the cytosol. membrane alanyl aminopeptidase (EC 3.4.11.2, 3.4.11.1, 3.4.11.23, 3.4.13.3), encoded by mmp1204 or mmp1444.
- H2O + Gly-Gln <-> Glycine + L-Glutamine in the cytosol. aminopeptidase (EC 3.4.13.18), encoded by mmp1204 or mmp1444.
- H2O + Gly-Phe <-> Glycine + L-Phenylalanine in the cytosol. Gly-Phe aminopeptidase (EC 3.4.11.2), encoded by mmp1204 or mmp1444.
- H2O + Gly-Tyr <-> Glycine + L-Tyrosine in the cytosol. Gly-Try aminopeptidase (EC 3.4.11.2), encoded by mmp1204 or mmp1444.
- H2O + Gly-Met <-> L-Methionine + Glycine in the cytosol. aminopeptidase (EC 3.4.13.18), encoded by mmp1204 or mmp1444.
- H2O + Ala-Gln <-> L-Alanine + L-Glutamine in the cytosol. aminopeptidase (EC 3.4.13.18), encoded by mmp1204 or mmp1444.
- H2O + ala-L-asp-L <-> L-Alanine + L-Aspartate in the cytosol. aminopeptidase (EC 3.4.13.18), encoded by mmp1204 or mmp1444.
- H2O + Ala-His <-> L-Alanine + L-Histidine in the cytosol. aminopeptidase (EC 3.4.13.18), encoded by mmp1204 or mmp1444.
- H2O + gly-pro-L -> H+ + Glycine + L-Proline in the cytosol. aminopeptidase, encoded by mmp1204 or mmp1444.
- H2O + Ala-Leu -> L-Alanine + L-Leucine in the cytosol. aminopeptidase (EC 3.4.13.18), encoded by mmp1204 or mmp1444.

Genes: mmp1204, mmp1444